One subsystem of Hyphomicrobium-nitrativorans (paromita98/RECONSTRUCTION-OF-GENOME-SCALE-METABOLIC-MODEL), a genome-scale metabolic model of Hyphomicrobium nitrativorans: 24 reactions and 1 gene.

reaction | equation | compartment | EC | gene rule | PMID
S-(2,2-dichloro-1-hydroxy)ethyl-glutathione 2,2-dichloroacetaldehyde-lyase (glutathione-forming) | S-(2,2-Dichloro-1-hydroxy)ethyl glutathione -> GSH + 2,2-Dichloroacetaldehyde | cytosol | 2.5.1.18 | - | -
glutathione gamma-glutamylaminopeptidase | H2O + GSH -> L-Glutamate + Cys-Gly | cytosol | 3.4.19.13 | NC_022997_1_1577237_1575618 | -
(1R)-hydroxy-(2R)-glutathionyl-1,2-dihydronaphthalene glutathione-lyase (epoxide-forming) | GSH + (1R,2S)-Naphthalene epoxide <-> (1R)-Hydroxy-(2R)-glutathionyl-1,2-dihydronaphthalene | cytosol | 2.5.1.18 | - | -
(1R)-glutathionyl-(2R)-hydroxy-1,2-dihydronaphthalene glutathione-lyase (epoxide-forming) | GSH + (1S,2R)-Naphthalene epoxide <-> (1R)-Glutathionyl-(2R)-hydroxy-1,2-dihydronaphthalene | cytosol | 2.5.1.18 | - | -
(1S)-hydroxy-(2S)-glutathionyl-1,2-dihydronaphthalene glutathione-lyase (epoxide-forming) | GSH + (1S,2R)-Naphthalene epoxide <-> (1S)-Hydroxy-(2S)-glutathionyl-1,2-dihydronaphthalene | cytosol | 2.5.1.18 | - | -
1-nitro-7-hydroxy-8-glutathionyl-7,8-dihydronaphthalene glutathione-lyase (epoxide-forming) | GSH + 1-Nitronaphthalene-7,8-oxide <-> 1-Nitro-7-hydroxy-8-glutathionyl-7,8-dihydronaphthalene | cytosol | 2.5.1.18 | - | -
1-nitro-7-glutathionyl-8-hydroxy-7,8-dihydronaphthalene glutathione-lyase (epoxide-forming) | GSH + 1-Nitronaphthalene-7,8-oxide <-> 1-Nitro-7-glutathionyl-8-hydroxy-7,8-dihydronaphthalene | cytosol | 2.5.1.18 | - | -
1-nitro-5-hydroxy-6-glutathionyl-5,6-dihydronaphthalene glutathione-lyase (epoxide-forming) | GSH + 1-Nitronaphthalene-5,6-oxide <-> 1-Nitro-5-hydroxy-6-glutathionyl-5,6-dihydronaphthalene | cytosol | 2.5.1.18 | - | -
1-nitro-5-glutathionyl-6-hydroxy-5,6-dihydronaphthalene glutathione-lyase (epoxide-forming) | GSH + 1-Nitronaphthalene-5,6-oxide <-> 1-Nitro-5-glutathionyl-6-hydroxy-5,6-dihydronaphthalene | cytosol | 2.5.1.18 | - | -
3,4-dihydro-3-hydroxy-4-S-glutathionyl bromobenzene glutathione-lyase (epoxide-forming) | GSH + Bromobenzene-3,4-oxide <-> 3,4-Dihydro-3-hydroxy-4-S-glutathionyl bromobenzene | cytosol | 2.5.1.18 | - | -
2,3-dihydro-2-S-glutathionyl-3-hydroxy bromobenzene glutathione-lyase (epoxide-forming) | GSH + Bromobenzene-2,3-oxide <-> 2,3-Dihydro-2-S-glutathionyl-3-hydroxy bromobenzene | cytosol | 2.5.1.18 | - | -
4,5-dihydro-4-hydroxy-5-S-glutathionyl-benzo[a]pyrene glutathione-lyase (epoxide-forming) | GSH + Benzo[a]pyrene-4,5-oxide <-> 4,5-Dihydro-4-hydroxy-5-S-glutathionyl-benzo[a]pyrene | cytosol | 2.5.1.18 | - | -
7,8-dihydro-7-hydroxy-8-S-glutathionyl-benzo[a]pyrene hydrolase | GSH + Benzo[a]pyrene-7,8-diol <-> H2O + 7,8-Dihydro-7-hydroxy-8-S-glutathionyl-benzo[a]pyrene | cytosol | 2.5.1.18 | - | -
7,8-dihydro-7-hydroxy-8-S-glutathionyl-benzo[a]pyrene hydrolase | GSH + Benzo[a]pyrene-cis-7,8-dihydrodiol <-> H2O + 7,8-Dihydro-7-hydroxy-8-S-glutathionyl-benzo[a]pyrene | cytosol | 2.5.1.18 | - | -
1,1-dichloroethylene-epoxide:glutathione S-(chloroepoxyethyl)transferase [2-(S-glutathionyl)acetyl-chloride-forming] | GSH + 2,2-Dichlorooxirane <-> H+ + Cl- + 2-(S-Glutathionyl)acetyl chloride | cytosol | 2.5.1.18 | - | -
chloroacetyl-chloride:glutathione S-chloroacetyltransferase | GSH + Chloroacetyl chloride <-> H+ + Cl- + S-(2-Chloroacetyl)glutathione | cytosol | 2.5.1.18 | - | -
trichloroethene:glutathione S-(1,2-dichlorovinyl)transferase | GSH + TCE <-> H+ + Cl- + DCVG | cytosol | 2.5.1.18 | - | -
2-(S-glutathionyl)acetyl-chloride:glutathione 2-(S-glutathionyl)acetyltransferase | GSH + 2-(S-Glutathionyl)acetyl chloride <-> H+ + Cl- + 2-(S-Glutathionyl)acetyl glutathione | cytosol | 2.5.1.18 | - | -
1,2-dibromoethane:glutathione ethylenetransferase (episulfonium-forming) | GSH + 1,2-Dibromoethane <-> H+ + 2 HBr + Glutathione episulfonium ion | cytosol | 2.5.1.18 | - | -
2-bromoacetaldehyde:glutathione S-(formylmethyl)transferase | GSH + 2-Bromoacetaldehyde <-> H+ + HBr + S-(Formylmethyl)glutathione | cytosol | 2.5.1.18 | - | -
RX:glutathione R-transferase | GSH + RX <-> H+ + HX + R-S-Glutathione | cytosol | 2.5.1.18 | - | -
R-nitrile:glutathione R-transferase | GSH + R-CN <-> H+ + HCN + R-S-Glutathione | cytosol | 2.5.1.18 | - | -
4-glutathionyl cyclophosphamide hydrolase | GSH + Aldophosphamide -> H2O + 4-Glutathionyl cyclophosphamide | cytosol | 2.5.1.18 | - | -
glutathione-S-transferase | GSH + 2,3-Epoxyaflatoxin B1 <-> Aflatoxin B1exo-8,9-epoxide-GSH | cytosol | 2.5.1.18 | - | -

Subsystem: indole glucosinolate activation (intact plant cell)